Mannan Metabolism in an organism or community that the file does not name
Subsystem of SRR9221974.asm1 (Gibbons-Lab/2021_microbiome_course_data), a genome-scale metabolic model of an organism or community that the file does not name. It holds 6 reactions.
The model file names no subsystems; reactions are grouped by the subsystem or pathway that their identifiers have in BiGG, VMH, KEGG or MetaCyc, so a group may be only a fragment of its pathway.

1. Hydrolysis of galactomannan (GALMAN4)
   Galactomannan(n=4 repeat units mannose, alpha-1,4 man) + 3 H2O → D-Galactose + 3 D-Mannose  (cytosol)

2. Hydrolysis of galactomannan (GALMAN6)
   Galactomannan(n=6 repeat units mannose, alpha-1,4 man) + 5 H2O → 2 D-Galactose + 4 D-Mannose  (cytosol)

3. Hydrolysis of glucomannan (GLCMAN4)
   Glucomannan (n=4 repeat units, glc beta-1,4 man) + 3 H2O → D-Glucose + 3 D-Mannose  (cytosol)

4. Hydrolysis of glucomannan (GLCMAN6)
   Glucomannan (n=6 repeat units, glc beta-1,4 man) + 5 H2O → 2 D-Glucose + 4 D-Mannose  (cytosol)

5. Mannase (MANA2)
   H2O + Mannotriose (beta-1,4) → D-Mannose + Mannobiose (beta-1,4)  (cytosol)

6. Mannase (MANA1)
   H2O + Mannobiose (beta-1,4) → 2 D-Mannose  (cytosol)